One subsystem of HalomonasmodelV3 (EnuhBlaise/Halomonas-elongata-Genome-Scale-Model), a genome-scale metabolic model of Halomonas: 3 reactions and 1 gene.
The model file names no subsystems; reactions are grouped by the subsystem or pathway that their identifiers have in BiGG, VMH, KEGG or MetaCyc, so a group may be only a fragment of its pathway.

1. Beta-fructofuranosidase
   H2O + Alpha,alpha'-Trehalose 6-phosphate -> D-Fructose + D-Glucose 6-phosphate  (cytosol)

2. Maltose 6  phosphate glucosidase, EC 3.2.1.122
   H2O + Maltose 6'-phosphate -> D-Glucose 6-phosphate + D-Glucose  (cytosol)

3. Alpha glucosidase, EC 3.2.1.20
   H2O + Maltose -> 2 D-Glucose  (cytosol)
   Genes: fig_2745_489_peg_636

Subsystem: Starch and sucrose metabolism